A KEGG organism pathway
Organism: Polaribacter sp. MED152 (Prokaryotes > Bacteria > Bacteroidota > Polaribacter)
The steps and any description are KEGG's general ones. This genome's genes are matched to them by orthology.

Reaction sequence 1 (genes listed for only part of it)
Step 1: D-Galactose <=> alpha-D-Galactose (R10619, EC 5.1.3.3). Catalysed by aldose 1-epimerase: MED152_08455.
Step 2: alpha-D-Galactose => alpha-D-Galactose 1-phosphate. ATP + alpha-D-Galactose <=> ADP + alpha-D-Galactose 1-phosphate (R01092, EC 2.7.1.6). Catalysed by galactokinase: galK (MED152_04745).
Step 3: alpha-D-Galactose 1-phosphate + UDP-glucose <=> UDP-alpha-D-galactose + D-Glucose 1-phosphate. Reaction R00955. No gene is listed for this step.
Step 4: UDP-alpha-D-galactose <=> UDP-glucose. UDP-glucose <=> UDP-alpha-D-galactose (R00291, EC 5.1.3.2). Catalysed by UDP-glucose 4-epimerase: galE (MED152_06530).

Further reactions
  D-Tagatose 6-phosphate <=> D-Tagatose 1,6-bisphosphate. D-Tagatose 6-phosphate + ATP <=> D-Tagatose 1,6-bisphosphate + ADP (R03236, EC 2.7.1.11). Catalysed by 6-phosphofructokinase 1: pfkA (MED152_03300).
  D-Tagatose 6-phosphate <=> D-Tagatose 1,6-bisphosphate. CTP + D-Tagatose 6-phosphate <=> CDP + D-Tagatose 1,6-bisphosphate (R03237, EC 2.7.1.11). Catalysed by 6-phosphofructokinase 1: pfkA.
  D-Tagatose 6-phosphate <=> D-Tagatose 1,6-bisphosphate. UTP + D-Tagatose 6-phosphate <=> UDP + D-Tagatose 1,6-bisphosphate (R03238, EC 2.7.1.11). Catalysed by 6-phosphofructokinase 1: pfkA.
  D-Tagatose 6-phosphate <=> D-Tagatose 1,6-bisphosphate. ITP + D-Tagatose 6-phosphate <=> IDP + D-Tagatose 1,6-bisphosphate (R03239, EC 2.7.1.11). Catalysed by 6-phosphofructokinase 1: pfkA.
  Sucrose => D-Glucose + D-Fructose. Sucrose + H2O <=> D-Fructose + D-Glucose (R00801, EC 3.2.1.10, 3.2.1.20). Catalysed by oligo-1,6-glucosidase: malL (MED152_05090); alpha-glucosidase: MED152_05885.
  D-Glucose 1-phosphate <=> alpha-D-Glucose 6-phosphate (R00959, EC 5.4.2.2). Catalysed by phosphoglucomutase: MED152_04050.

Name of this pathway: Galactose metabolism - Polaribacter sp. MED152
KEGG pathway pom00052
Class: Metabolism > Carbohydrate metabolism
